AGORA 1.03 Staphylococcus vitulinus F1028: Peptide metabolism
Organism: Staphylococcus vitulinus F1028
18 reactions and 4 genes.

- L-alanyl-L-aspartate + H2O <-> L-alanine + L-aspartate(1-) in the cytosol. Hydrolysis of L-alanyl-L-aspartate, encoded by g.25042.CDS.1054 or g.25042.CDS.1333 or g.25042.CDS.1469 or g.25042.CDS.2040.
- L-alanyl-L-glutamine + H2O <-> L-alanine + L-glutamine in the cytosol. Hydrolysis of L-alanyl-L-glutamine, encoded by g.25042.CDS.1054 or g.25042.CDS.1333 or g.25042.CDS.1469 or g.25042.CDS.2040.
- L-alanyl-L-glutamate + H2O <-> L-alanine + L-glutamate(1-) in the cytosol. Hydrolysis of L-alanyl-L-glutamate, encoded by g.25042.CDS.1054 or g.25042.CDS.1333 or g.25042.CDS.1469 or g.25042.CDS.2040.
- L-alanylglycine + H2O <-> L-alanine + Glycine in the cytosol. Hydrolysis of L-alanylglycine, encoded by g.25042.CDS.1054 or g.25042.CDS.1333 or g.25042.CDS.1469 or g.25042.CDS.2040.
- L-alanyl-L-histidine + H2O <-> L-alanine + L-histidine in the cytosol. Hydrolysis of L-alanyl-L-histidine, encoded by g.25042.CDS.1054 or g.25042.CDS.1333 or g.25042.CDS.1469 or g.25042.CDS.2040.
- L-alanyl-L-leucine + H2O <-> L-alanine + L-leucine in the cytosol. Hydrolysis of L-alanyl-L-leucine, encoded by g.25042.CDS.1054 or g.25042.CDS.1333 or g.25042.CDS.1469 or g.25042.CDS.2040.
- L-alanyl-L-threonine + H2O <-> L-alanine + L-threonine in the cytosol. Hydrolysis of L-alanyl-L-threonine, encoded by g.25042.CDS.1054 or g.25042.CDS.1333 or g.25042.CDS.1469 or g.25042.CDS.2040.
- H2O + L-methionyl-L-alanine <-> L-alanine + L-methionine in the cytosol. Hydrolysis of L-methionyl-L-alanine, encoded by g.25042.CDS.1054 or g.25042.CDS.1333 or g.25042.CDS.1469 or g.25042.CDS.2040.
- Glycyl-L-methionine + H2O <-> Glycine + L-methionine in the cytosol. Hydrolysis of Glycyl-L-methionine, encoded by g.25042.CDS.1054 or g.25042.CDS.1333 or g.25042.CDS.1469 or g.25042.CDS.2040.
- Glycyl-L-asparagine + H2O <-> L-asparagine + Glycine in the cytosol. Hydrolysis of Glycyl-L-asparagine, encoded by g.25042.CDS.1054 or g.25042.CDS.1333 or g.25042.CDS.1469 or g.25042.CDS.2040.
- Glycyl-L-aspartate + H2O <-> L-aspartate(1-) + Glycine in the cytosol. Hydrolysis of Glycyl-L-aspartate, encoded by g.25042.CDS.1054 or g.25042.CDS.1333 or g.25042.CDS.1469 or g.25042.CDS.2040.
- Glycyl-L-glutamine + H2O <-> L-glutamine + Glycine in the cytosol. Hydrolysis of Glycyl-L-glutamine, encoded by g.25042.CDS.1054 or g.25042.CDS.1333 or g.25042.CDS.1469 or g.25042.CDS.2040.
- Glycyl-L-glutamate + H2O <-> L-glutamate(1-) + Glycine in the cytosol. Hydrolysis of Glycyl-L-glutamate, encoded by g.25042.CDS.1054 or g.25042.CDS.1333 or g.25042.CDS.1469 or g.25042.CDS.2040.
- Glycylleucine + H2O <-> Glycine + L-leucine in the cytosol. Hydrolysis of Glycylleucine (EC 3.4.11.2), encoded by g.25042.CDS.1054 or g.25042.CDS.1333 or g.25042.CDS.1469 or g.25042.CDS.2040.
- Glycylphenylalanine + H2O <-> Glycine + L-phenylalanine in the cytosol. Hydrolysis of Glycylphenylalanine (EC 3.4.11.2, 3.4.13), encoded by g.25042.CDS.1054 or g.25042.CDS.1333 or g.25042.CDS.1469 or g.25042.CDS.2040.
- Glycylproline + H2O <-> Glycine + L-proline in the cytosol. Hydrolysis of Prolylglycine (EC 3.4.13.18), encoded by g.25042.CDS.1054 or g.25042.CDS.1333 or g.25042.CDS.1469 or g.25042.CDS.2040.
- Glycyl-L-tyrosine + H2O <-> Glycine + L-tyrosine in the cytosol. Hydrolysis of Glycyl-L-tyrosine, encoded by g.25042.CDS.1054 or g.25042.CDS.1333 or g.25042.CDS.1469 or g.25042.CDS.2040.
- Gly-Cys + H2O -> L-cysteine + Glycine in the cytosol. Gly-Cys aminopeptidase, encoded by g.25042.CDS.1054 or g.25042.CDS.1333 or g.25042.CDS.1469 or g.25042.CDS.2040.

Genes: g.25042.CDS.1054, g.25042.CDS.1333, g.25042.CDS.1469, g.25042.CDS.2040